Purine metabolism in Borrelia burgdorferi (strain ZS7)
Subsystem of Path2Models BMID000000141598, a genome-scale metabolic model of Borrelia burgdorferi (strain ZS7). It holds 35 reactions and 26 genes.
The model assigns no subsystems; reactions are grouped by the KEGG pathway of their KEGG reaction, so a group may be only a fragment of its pathway. Arrows are two-way because the pipeline did not curate directions.

reaction | equation | compartment | EC | gene rule | PMID
MNXR4545_i: ATP:pyruvate 2-O-phosphotransferase | pyruvate + ATP <-> H(+) + ADP + phosphoenolpyruvate | intracellular | 2.7.1.40 | BbuZS7_0352 or BbuZS7_0475 | -
MNXR59149_i: GTP:pyruvate 2-O-phosphotransferase | H(+) + pyruvate + GTP <-> H(+) + GDP(2-) + phosphoenolpyruvate | intracellular | 2.7.1.40 | BbuZS7_0352 or BbuZS7_0475 | -
MNXR59154_i: polyribonucleotide:phosphate guanylyltransferase | A 3'-phosphopolynucleotide + phosphate <-> GDP(2-) + A 3'-phosphopolynucleotide | intracellular | 2.7.7.8 | BbuZS7_0835 | -
MNXR59152_i: polyribonucleotide:phosphate adenylyltransferase | A 3'-phosphopolynucleotide + phosphate <-> A 3'-phosphopolynucleotide + ADP | intracellular | 2.7.7.8 | BbuZS7_0835 | -
MNXR59150_i: ATP:polynucleotide adenylyltransferase | ATP + A 3'-phosphopolynucleotide <-> diphosphate(3-) + A 3'-phosphopolynucleotide | intracellular | 2.7.7.19, 2.7.7.48, 2.7.7.6 | BbuZS7_0390 or BbuZS7_0391 or BbuZS7_0513 | -
MNXR59156_i: GTP:RNA guanylyltransferase (DNA-directed) | A 3'-phosphopolynucleotide + GTP <-> diphosphate(3-) + A 3'-phosphopolynucleotide | intracellular | 2.7.7.48, 2.7.7.6 | BbuZS7_0390 or BbuZS7_0391 or BbuZS7_0513 | -
MNXR485_i: ATP diphosphate-lyase (cyclizing; 3',5'-cyclic-AMP-forming) | ATP <-> diphosphate(3-) + 3',5'-cyclic AMP(1-) | intracellular | 4.6.1.1 | BbuZS7_0747 | -
MNXR14582_i: Deoxyadenosine 5'-triphosphate:DNA deoxynucleotidyltransferase (DNA-directed) | diphosphate(3-) + DNA <-> dATP + DNA | intracellular | 2.7.7.7 | BbuZS7_0444 or BbuZS7_0462 or BbuZS7_0473 or BbuZS7_0558 or BbuZS7_0592 or BbuZS7_0793 | -
MNXR55765_i: ATP:dADP phosphotransferase | ATP + dADP <-> dATP + ADP | intracellular | 2.7.4.6 | BbuZS7_0475 or BbuZS7_0352 | -
MNXR59224_i: dATP:pyruvate 2-O-phosphotransferase | pyruvate + dATP <-> H(+) + dADP + phosphoenolpyruvate | intracellular | 2.7.1.40 | BbuZS7_0352 or BbuZS7_0475 | -
MNXR55198_i: ATP:dAMP phosphotransferase | dADP + ADP <-> ATP + dAMP | intracellular | 2.7.4.11, 2.7.4.3 | BbuZS7_0419 | -
MNXR59293_i: dGTP:pyruvate 2-O-phosphotransferase | pyruvate + dGTP(3-) <-> H(+) + dGDP + phosphoenolpyruvate | intracellular | 2.7.1.40 | BbuZS7_0352 or BbuZS7_0475 | -
MNXR55762_i: ATP:dGDP phosphotransferase | H(+) + ATP + dGDP <-> dGTP(3-) + ADP | intracellular | 2.7.4.6 | BbuZS7_0475 or BbuZS7_0352 | -
MNXR14583_i: Deoxyguanosine 5'-triphosphate:DNA deoxynucleotidyltransferase (DNA-directed) | diphosphate(3-) + DNA <-> dGTP(3-) + DNA | intracellular | 2.7.7.7 | BbuZS7_0444 or BbuZS7_0462 or BbuZS7_0473 or BbuZS7_0558 or BbuZS7_0592 or BbuZS7_0793 | -
MNXR3894_i: 2'-Deoxyguanosine 5'-triphosphate diphosphohydrolase | H2O + dGTP(3-) <-> H(+) + diphosphate(3-) + dGMP(2-) | intracellular | 3.5.4.25, 3.6.1.-, 3.6.1.19, 3.6.1.23, 3.6.1.55, 3.6.1.56 | BbuZS7_0252 | -
MNXR54984_i: AMP:diphosphate phospho-D-ribosyltransferase | adenine + 5-phosphoribosyl diphosphate <-> diphosphate(3-) + AMP | intracellular | 2.4.2.7, 2.4.2.8 | BbuZS7_0806 | -
MNXR2788_i: Xanthosine-5'-phosphate:ammonia ligase (AMP-forming) | 2 H(+) + diphosphate(3-) + GMP(3-) + AMP <-> NH4(+) + 5'-xanthylate(2-) + ATP | intracellular | 6.3.4.1, 6.3.5.2 | BbuZS7_B17 | -
MNXR473_i: Adenine aminohydrolase | H(+) + adenine + H2O <-> NH4(+) + hypoxanthine | intracellular | 3.5.4.2 | BbuZS7_K13 | -
MNXR3100_i: IMP:NAD+ oxidoreductase | H(+) + NADH(2-) + 5'-xanthylate(2-) <-> IMP(2-) + H2O + NAD(+) | intracellular | 1.1.1.205 | BbuZS7_B16 | -
MNXR3904_i: Inosine 5'-triphosphate pyrophosphohydrolase | H2O + ITP(3-) <-> H(+) + diphosphate(3-) + IMP(2-) | intracellular | 3.6.1.-, 3.6.1.19, 3.6.1.8 | BbuZS7_0252 | -
MNXR32727_i: Xanthosine-5'-phosphate:L-glutamine amido-ligase (AMP-forming) | H2O + 5'-xanthylate(2-) + ATP + L-glutamine zwitterion <-> 2 H(+) + diphosphate(3-) + GMP(3-) + AMP + L-glutamate | intracellular | 6.3.4.1, 6.3.5.2 | BbuZS7_B17 | -
MNXR3897_i: GTP diphosphohydrolase (diphosphate-forming) | H2O + GTP <-> H(+) + diphosphate(3-) + GMP(3-) | intracellular | 3.5.4.25, 3.6.1.19, 3.6.1.55, 3.6.1.8, 3.6.1.9 | BbuZS7_0252 | -
MNXR55611_i: GMP:diphosphate 5-phospho-alpha-D-ribosyltransferase | guanine + 5-phosphoribosyl diphosphate <-> diphosphate(3-) + GMP(3-) | intracellular | 2.4.2.22, 2.4.2.7, 2.4.2.8 | BbuZS7_0806 | -
MNXR3896_i: XTP pyrophosphohydrolase | H(+) + diphosphate(3-) + 5'-xanthylate(2-) <-> XTP(3-) + H2O | intracellular | 3.6.1.-, 3.6.1.19 | BbuZS7_0252 | -
MNXR55792_i: 2'-Deoxyinosine-5'-triphosphate pyrophosphohydrolase | dITP + H2O <-> H(+) + diphosphate(3-) + dIMP | intracellular | 3.6.1.-, 3.6.1.19 | BbuZS7_0252 | -
MNXR2843_i: GTP diphosphate-lyase (cyclizing; 3',5'-cyclic-GMP-forming) | diphosphate(3-) + 3',5'-cyclic GMP(1-) <-> GTP | intracellular | 4.6.1.1, 4.6.1.2 | BbuZS7_0747 | -
MNXR54985_i: 1-(5'-Phosphoribosyl)-5-amino-4-imidazolecarboxamide:pyrophosphate phosphoribosyltransferase | 5-phosphoribosyl diphosphate + 5-amino-4-imidazolecarboxyamide <-> diphosphate(3-) + 5-amino-1-(5-phospho-D-ribosyl)imidazole-4-carboxamide(2-) | intracellular | 2.4.2.7 | BbuZS7_0806 | -
MNXR55757_i: ATP:GDP phosphotransferase | H(+) + GTP + ADP <-> ATP + GDP(2-) | intracellular | 2.7.4.6, 2.7.4.8 | BbuZS7_0475 or BbuZS7_0352 | -
MNXR55861_i: ATP:D-ribose-5-phosphate diphosphotransferase | H(+) + AMP + 5-phosphoribosyl diphosphate <-> ATP + D-ribose 5-phosphate | intracellular | 2.7.6.1 | BbuZS7_0554 | -
MNXR883_i: ATP:ADP phosphatransferase | ATP + ADP <-> ATP + ADP | intracellular | 2.4.2.12, 2.7.4.6, 3.6.4.10 | BbuZS7_0475 or BbuZS7_0352 | -
MNXR479_i: ATP:AMP phosphotransferase | AMP + ATP <-> 2 ADP | intracellular | 2.7.4.3 | BbuZS7_0419 | -
MNXR55766_i: ATP:IDP phosphotransferase | H(+) + ATP + IDP <-> ITP(3-) + ADP | intracellular | 2.7.4.6 | BbuZS7_0475 | -
MNXR55610_i: ATP:GTP 3'-diphosphotransferase | H(+) + AMP + guanosine 3'-diphosphate 5'-triphosphate <-> ATP + GTP | intracellular | 2.7.6.5 | BbuZS7_0199 | -
MNXR55758_i: ATP:dIDP phosphotransferase | dIDP + ATP <-> dITP + ADP | intracellular | 2.7.4.6 | BbuZS7_0475 | -
MNXR892_i: ATP phosphohydrolase | H2O + ATP <-> H(+) + ADP + phosphate | intracellular | 3.6.3.6 | BbuZS7_0090 or BbuZS7_0092 or BbuZS7_0093 or BbuZS7_0094 or BbuZS7_0096 | -

Genes: BbuZS7_0352, BbuZS7_0475, BbuZS7_0554, BbuZS7_0835, BbuZS7_0747, BbuZS7_0390, BbuZS7_0391, BbuZS7_0513, BbuZS7_0444, BbuZS7_0462, BbuZS7_0473, BbuZS7_0558, BbuZS7_0592, BbuZS7_0793, BbuZS7_0419, BbuZS7_0806, BbuZS7_K13, BbuZS7_B16, BbuZS7_B17, BbuZS7_0199, BbuZS7_0252, BbuZS7_0090, BbuZS7_0092, BbuZS7_0093, BbuZS7_0094, BbuZS7_0096